AGORA2 Campylobacter jejuni subsp jejuni HB93 13: Flavonoid, isoflavonoid, and polyphenol metabolism
Organism: Campylobacter jejuni subsp jejuni HB93 13
13 reactions and 9 genes.

1. Gamma-Coniceine reductase (GCNCNR)
   gamma-Coniceine + NADPH ⇌ Coniine + NADP+  (cytosol)
   Genes: WP_002856406.1

2. hydroxycinnamoyl-CoA:anthocyanidin 3,5-diglucoside 5-O-glucoside-6-O-hydroxycinnamoyltransferase (HCCOAHCLT)
   Caffeoyl-CoA + Pelargonidin 3,5-di-beta-D-glucoside ⇌ CoA + H+ + Pelargonidin 3-glucoside 5-caffeoylglucoside  (cytosol)
   Genes: CJJHB9313_RS03025

3. hydroxycinnamoyl-CoA:anthocyanidin 3,5-diglucoside 5-O-glucoside-6-O-hydroxycinnamoyltransferase (HCCOAHCMLT)
   Caffeoyl-CoA + Delphinidin 3,5-diglucoside ⇌ CoA + Delphinidin 3-glucoside 5-caffoyl-glucoside + H+  (cytosol)
   Genes: CJJHB9313_RS03025

4. hydroxycinnamoyl-CoA:anthocyanidin 3,5-diglucoside 5-O-glucoside-6-O-hydroxycinnamoyltransferase (HCCOAHCT)
   4-coumaroyl-CoA(4-) + Pelargonidin 3,5-di-beta-D-glucoside ⇌ Pelargonidin 3-O-beta-D-glucoside 5-O-(6-coumaroyl-beta-D-glucoside) + CoA  (cytosol)
   Genes: CJJHB9313_RS03025

5. hydroxycinnamoyl-CoA:anthocyanidin 3,5-diglucoside 5-O-glucoside-6-O-hydroxycinnamoyltransferase (HCLCOAHCT)
   4-coumaroyl-CoA(4-) + Delphinidin 3,5-diglucoside ⇌ Delphinidin 3-O-beta-D-glucoside 5-O-(6-coumaroyl-beta-D-glucoside) + CoA  (cytosol)
   Genes: CJJHB9313_RS03025

6. hydroxycinnamoyl-CoA:anthocyanidin 3,5-diglucoside 5-O-glucoside-6-O-hydroxycinnamoyltransferase (HCMLCOAHCLT)
   Caffeoyl-CoA + Cyanin ⇌ Cyanidin 3-glucoside 5-caffeoylglucoside + CoA + H+  (cytosol)
   Genes: CJJHB9313_RS03025

7. hydroxycinnamoyl-CoA:anthocyanidin 3,5-diglucoside 5-O-glucoside-6-O-hydroxycinnamoyltransferase (HCMLCOAHCT)
   4-coumaroyl-CoA(4-) + Cyanin ⇌ Cyanidin 3-O-beta-D-glucoside 5-O-(6-coumaroyl-beta-D-glucoside) + CoA  (cytosol)
   Genes: CJJHB9313_RS03025

8. Malonyl-CoA:anthranilate N-malonyltransferase (MCOAMT)
   anthranilate + Malonyl-CoA ⇌ CoA + N-Malonylanthranilate  (cytosol)
   Genes: WP_002855810.1 or CJJHB9313_RS07635

9. S-adenosyl-L-methionine:16-methoxy-2,3-dihydro-3-hydroxytabersonine N-methyltransferase (MDHHTMT)
   16-Methoxy-2,3-dihydro-3-hydroxytabersonine + S-Adenosyl-L-methionine ⇌ S-Adenosyl-L-homocysteine + Deacetoxyvindoline + H+  (cytosol)
   Genes: CJJHB9313_RS01770 or WP_002783229.1

10. S-Adenosyl-L-methionine:5,7,4-trihydroxyflavone 4-O-methyltransferase (SMTHFMT)
   S-Adenosyl-L-methionine + Apigenin ⇌ Acacetin + S-Adenosyl-L-homocysteine + H+  (cytosol)
   Genes: CJJHB9313_RS05750

11. (R)-mandelate:NAD+ 2-oxidoreductase (MNDLTOR)
   NAD+ + (R)-Mandelate ⇌ Benzoylformate + H+ + NADH  (cytosol)
   Genes: WP_002856173.1 or CJJHB9313_RS04995

12. (R)-(+)-Citronellal:NAD+ Oxidoreductase (RCTRNLOR)
   H2O + NAD+ + (R)-(+)-Citronellal ⇌ Citronellate + 2 H+ + NADH  (cytosol)
   Genes: WP_002856173.1 or CJJHB9313_RS04995

13. (S)-(-)-Citronellal:NAD+ Oxidoreductase (SCTRNLOR)
   H2O + NAD+ + (S)-3,7-Dimethyloct-6-enal ⇌ Citronellate + 2 H+ + NADH  (cytosol)
   Genes: CJJHB9313_RS04995 or WP_002856173.1